# Biosynthesis of cofactors - Sphingomonas paucimobilis (part 1 of 2)
KEGG pathway spau01240
Organism: Sphingomonas paucimobilis (Prokaryotes > Bacteria > Alphaproteobacteria > Sphingomonas)
Genes are placed on KEGG's reference pathway by orthology. The organism may not use every step.
Class: Pathway map

## Cobalamin biosynthesis, aerobic, uroporphyrinogen III => precorrin 2 => cobyrinate a,c-diamide (module M00925, complete in this genome)
(1) Uroporphyrinogen III => Precorrin 2. 2 S-Adenosyl-L-methionine + Uroporphyrinogen III <=> 2 S-Adenosyl-L-homocysteine + Precorrin 2 (R03194, EC 2.1.1.107). Catalysed by uroporphyrin-III C-methyltransferase / precorrin-2 dehydrogenase / sirohydrochlorin ferrochelatase: DRN02_012180; uroporphyrin-III C-methyltransferase: cobA (DRN02_000420), cobA (DRN02_016925), cobA (DRN02_017330).
(2) Precorrin 2 => Precorrin 3A. S-Adenosyl-L-methionine + Precorrin 2 <=> S-Adenosyl-L-homocysteine + Precorrin 3A + H+ (R03948, EC 2.1.1.130). Catalysed by precorrin-2/cobalt-factor-2 C20-methyltransferase: DRN02_016890.
(3) Precorrin 3A => Precorrin 3B. Precorrin 3A + Oxygen + NADH + H+ <=> Precorrin 3B + NAD+ + H2O (R05217, EC 1.14.13.83). Catalysed by precorrin-3B synthase: DRN02_016880.
(4) Precorrin 3B => Precorrin 4. S-Adenosyl-L-methionine + Precorrin 3B <=> S-Adenosyl-L-homocysteine + Precorrin 4 (R05180, EC 2.1.1.131). Catalysed by precorrin-3B C17-methyltransferase / cobalt-factor III methyltransferase: cobJ (DRN02_016895).
(5) Precorrin 4 => Precorrin 5. S-Adenosyl-L-methionine + Precorrin 4 <=> S-Adenosyl-L-homocysteine + Precorrin 5 (R05181, EC 2.1.1.133). Catalysed by precorrin-4/cobalt-precorrin-4 C11-methyltransferase: cobM (DRN02_016915).
(6) Precorrin 5 => Precorrin 6X. Precorrin 6X + Acetate + S-Adenosyl-L-homocysteine <=> Precorrin 5 + S-Adenosyl-L-methionine + H2O (R05219, EC 2.1.1.152). Catalysed by precorrin-6A synthase: DRN02_016930.
(7) Precorrin 6X => Precorrin 6Y. Precorrin 6Y + NADP+ <=> Precorrin 6X + NADPH + H+ (R05150, EC 1.3.1.54). Catalysed by precorrin-6A/cobalt-precorrin-6A reductase: DRN02_016900.
(8) Precorrin 6Y => Precorrin 8X. 2 S-Adenosyl-L-methionine + Precorrin 6Y <=> 2 S-Adenosyl-L-homocysteine + Precorrin 8X + CO2 (R05149, EC 2.1.1.132). Catalysed by precorrin-6B C5,15-methyltransferase / cobalt-precorrin-6B C5,C15-methyltransferase: DRN02_016905.
(9) Precorrin 8X <=> Hydrogenobyrinate (R05177, EC 5.4.99.61). Catalysed by precorrin-8X/cobalt-precorrin-8 methylmutase: DRN02_016885.
(10) Hydrogenobyrinate => Hydrogenobyrinate a,c diamide. Hydrogenobyrinate + 2 L-Glutamine + 2 ATP + 2 H2O <=> Hydrogenobyrinate a,c diamide + 2 Orthophosphate + 2 L-Glutamate + 2 ADP (R05224, EC 6.3.5.9). Catalysed by cobyrinic acid a,c-diamide synthase: DRN02_016920.
(11) Hydrogenobyrinate a,c diamide => Cob(II)yrinate a,c diamide. Hydrogenobyrinate a,c diamide + Cobalt ion + ATP + H2O <=> Cob(II)yrinate a,c diamide + Orthophosphate + ADP + H+ (R05227, EC 6.6.1.2). Catalysed by cobaltochelatase CobN: cobN (DRN02_016875); cobaltochelatase CobS: cobS (DRN02_011645); cobaltochelatase CobT: cobT (DRN02_011650).

## Cobalamin biosynthesis, cobyrinate a,c-diamide => cobalamin (module M00122, complete in this genome)
(1) Cob(II)yrinate a,c diamide => Adenosyl cobyrinate a,c diamide. 2 ATP + 2 Cob(II)yrinate a,c diamide + [Reduced NADPH---hemoprotein reductase] <=> 2 Triphosphate + 2 Adenosyl cobyrinate a,c diamide + [Oxidized NADPH---hemoprotein reductase] (R12184, EC 2.5.1.17). Catalysed by cob(I)alamin adenosyltransferase: DRN02_014585; cob(I)alamin adenosyltransferase: cobO (DRN02_016935).
(2) Adenosyl cobyrinate a,c diamide => Adenosyl cobyrinate hexaamide. Adenosyl cobyrinate a,c diamide + 4 L-Glutamine + 4 ATP + 4 H2O <=> Adenosyl cobyrinate hexaamide + 4 L-Glutamate + 4 Orthophosphate + 4 ADP (R05225, EC 6.3.5.10). Catalysed by adenosylcobyric acid synthase: DRN02_016955.
(3) Adenosyl cobyrinate hexaamide => Adenosyl cobinamide. ATP + Adenosyl cobyrinate hexaamide + (R)-1-Aminopropan-2-ol <=> ADP + Orthophosphate + Adenosyl cobinamide (R07302, EC 6.3.1.10). Catalysed by cobalamin biosynthesis protein CobC: DRN02_016945; adenosylcobinamide-phosphate synthase: cobD (DRN02_016950).
(4) Adenosyl cobinamide => Adenosyl cobinamide phosphate. Adenosyl cobinamide + ATP <=> Adenosyl cobinamide phosphate + ADP (R05221, EC 2.7.1.156). Catalysed by adenosylcobinamide kinase / adenosylcobinamide-phosphate guanylyltransferase: cobU (DRN02_016940). Alternatively: Adenosyl cobinamide + GTP <=> Adenosyl cobinamide phosphate + GDP (R06558, EC 2.7.1.156). Catalysed by adenosylcobinamide kinase / adenosylcobinamide-phosphate guanylyltransferase: cobU.
- Alternative to steps 3-4: Adenosyl cobyrinate hexaamide => Adenosyl cobinamide phosphate. Adenosyl cobyrinate hexaamide + D-1-Aminopropan-2-ol O-phosphate + ATP <=> Adenosyl cobinamide phosphate + ADP + Orthophosphate (R06529, EC 6.3.1.10). Catalysed by cobalamin biosynthesis protein CobC: DRN02_016945; adenosylcobinamide-phosphate synthase: cobD.
(5) Adenosyl cobinamide phosphate => Adenosine-GDP-cobinamide. Adenosyl cobinamide phosphate + GTP <=> Adenosine-GDP-cobinamide + Diphosphate (R05222, EC 2.7.7.62). Catalysed by adenosylcobinamide kinase / adenosylcobinamide-phosphate guanylyltransferase: cobU.
(6) New starting compound: Dimethylbenzimidazole => N1-(5-Phospho-alpha-D-ribosyl)-5,6-dimethylbenzimidazole. Nicotinate D-ribonucleotide + Dimethylbenzimidazole <=> Nicotinate + N1-(5-Phospho-alpha-D-ribosyl)-5,6-dimethylbenzimidazole + H+ (R04148, EC 2.4.2.21). Catalysed by nicotinate-nucleotide--dimethylbenzimidazole phosphoribosyltransferase: cobT (DRN02_016970).
(7) N1-(5-Phospho-alpha-D-ribosyl)-5,6-dimethylbenzimidazole => alpha-Ribazole. N1-(5-Phospho-alpha-D-ribosyl)-5,6-dimethylbenzimidazole + H2O <=> alpha-Ribazole + Orthophosphate (R04594, EC 3.1.3.73). Catalysed by alpha-ribazole phosphatase: DRN02_016965.
(8) Adenosine-GDP-cobinamide + alpha-Ribazole => Cobamide coenzyme. Cobamide coenzyme + GMP <=> Adenosine-GDP-cobinamide + alpha-Ribazole (R05223, EC 2.7.8.26). Catalysed by adenosylcobinamide-GDP ribazoletransferase: cobS (DRN02_016960).

## Tetrahydrofolate biosynthesis, GTP => THF (module M00126, complete in this genome)
(1) GTP => Formamidopyrimidine nucleoside triphosphate. GTP + H2O <=> Formamidopyrimidine nucleoside triphosphate (R00428, EC 3.5.4.16). Catalysed by GTP cyclohydrolase IA: folE (DRN02_017595).
(2) Formamidopyrimidine nucleoside triphosphate => 2,5-Diaminopyrimidine nucleoside triphosphate. Formamidopyrimidine nucleoside triphosphate + H2O <=> 2,5-Diaminopyrimidine nucleoside triphosphate + Formate (R05046, EC 3.5.4.16). Catalysed by GTP cyclohydrolase IA: folE.
(3) 2,5-Diaminopyrimidine nucleoside triphosphate <=> 2,5-Diamino-6-(5'-triphosphoryl-3',4'-trihydroxy-2'-oxopentyl)-amino-4-oxopyrimidine (R05048, EC 3.5.4.16). Catalysed by GTP cyclohydrolase IA: folE.
(4) 2,5-Diamino-6-(5'-triphosphoryl-3',4'-trihydroxy-2'-oxopentyl)-amino-4-oxopyrimidine => 7,8-Dihydroneopterin 3'-triphosphate. 7,8-Dihydroneopterin 3'-triphosphate + H2O <=> 2,5-Diamino-6-(5'-triphosphoryl-3',4'-trihydroxy-2'-oxopentyl)-amino-4-oxopyrimidine (R04639, EC 3.5.4.16). Catalysed by GTP cyclohydrolase IA: folE.
(5) 7,8-Dihydroneopterin 3'-triphosphate => Dihydroneopterin phosphate. Reaction R04638. No gene is listed for this step.
(6) Dihydroneopterin phosphate => 7,8-Dihydroneopterin. Reaction R04621. No gene is listed for this step.
- Alternative to steps 5-6: 7,8-Dihydroneopterin 3'-triphosphate => 7,8-Dihydroneopterin. 7,8-Dihydroneopterin 3'-triphosphate + 3 H2O <=> 7,8-Dihydroneopterin + 3 Orthophosphate (R04620, EC 3.1.3.1). Catalysed by alkaline phosphatase D: DRN02_004785, DRN02_007220.
(7) 7,8-Dihydroneopterin => 6-(Hydroxymethyl)-7,8-dihydropterin. 7,8-Dihydroneopterin <=> Glycolaldehyde + 6-(Hydroxymethyl)-7,8-dihydropterin (R03504, EC 4.1.2.25). Catalysed by 7,8-dihydroneopterin aldolase/epimerase/oxygenase: folB (DRN02_000870), DRN02_017235, DRN02_017605.
(8) 6-(Hydroxymethyl)-7,8-dihydropterin => 6-Hydroxymethyl-7,8-dihydropterin diphosphate. ATP + 6-(Hydroxymethyl)-7,8-dihydropterin <=> AMP + 6-Hydroxymethyl-7,8-dihydropterin diphosphate (R03503, EC 2.7.6.3). Catalysed by 2-amino-4-hydroxy-6-hydroxymethyldihydropteridine diphosphokinase: folK (DRN02_011365).
(9) From the product of step 7: 6-(Hydroxymethyl)-7,8-dihydropterin => Dihydropteroate. 6-(Hydroxymethyl)-7,8-dihydropterin + 4-Aminobenzoate <=> Dihydropteroate + H2O (R03066, EC 2.5.1.15). Catalysed by dihydropteroate synthase: folP (DRN02_014850).
(10) From the product of step 8: 6-Hydroxymethyl-7,8-dihydropterin diphosphate => Dihydropteroate. 6-Hydroxymethyl-7,8-dihydropterin diphosphate + 4-Aminobenzoate <=> Diphosphate + Dihydropteroate (R03067, EC 2.5.1.15). Catalysed by dihydropteroate synthase: folP.
(11) Dihydropteroate => Dihydrofolate. ATP + Dihydropteroate + L-Glutamate <=> ADP + Orthophosphate + Dihydrofolate (R02237, EC 6.3.2.12, 6.3.2.17). Catalysed by dihydrofolate synthase / folylpolyglutamate synthase: DRN02_003255.
(12) Dihydrofolate <=> Tetrahydrofolate. Tetrahydrofolate + NAD+ <=> Dihydrofolate + NADH + H+ (R00936, EC 1.5.1.3). Catalysed by dihydrofolate reductase: DRN02_010440. Alternatively: Tetrahydrofolate + NADP+ <=> Dihydrofolate + NADPH + H+ (R00939, EC 1.5.1.3). Catalysed by dihydrofolate reductase: DRN02_010440.

## Pyrimidine ribonucleotide biosynthesis, UMP => UDP/UTP,CDP/CTP (module M00052, complete in this genome)
(1) UMP <=> UDP. ATP + UMP <=> ADP + UDP (R00158, EC 2.7.4.22). Catalysed by uridylate kinase: DRN02_004870.
(2) UDP <=> UTP. ATP + UDP <=> ADP + UTP (R00156, EC 2.7.4.6). Catalysed by nucleoside-diphosphate kinase: DRN02_003545.
(3) UTP => CTP. ATP + UTP + Ammonia <=> ADP + Orthophosphate + CTP (R00571, EC 6.3.4.2). Catalysed by CTP synthase: DRN02_001910. Alternatively: ATP + UTP + L-Glutamine + H2O <=> ADP + Orthophosphate + CTP + L-Glutamate (R00573, EC 6.3.4.2). Catalysed by CTP synthase: DRN02_001910.
(4) CTP <=> CDP. ATP + CDP <=> ADP + CTP (R00570, EC 2.7.4.6). Catalysed by nucleoside-diphosphate kinase: DRN02_003545.

## NAD biosynthesis, aspartate => quinolinate => NAD (module M00115, complete in this genome)
(1) L-Aspartate => Iminoaspartate. L-Aspartate + Oxygen <=> Iminoaspartate + Hydrogen peroxide (R00481, EC 1.4.3.16). Catalysed by L-aspartate oxidase: DRN02_012705.
(2) Iminoaspartate => Quinolinate. Quinolinate + 2 H2O + Orthophosphate <=> Iminoaspartate + Glycerone phosphate (R04292, EC 2.5.1.72). Catalysed by quinolinate synthase: nadA (DRN02_001220).
(3) Quinolinate => Nicotinate D-ribonucleotide. Nicotinate D-ribonucleotide + Diphosphate + CO2 <=> Quinolinate + 5-Phospho-alpha-D-ribose 1-diphosphate (R03348, EC 2.4.2.19). Catalysed by nicotinate-nucleotide pyrophosphorylase (carboxylating): nadC (DRN02_001225).
(4) Nicotinate D-ribonucleotide => Deamino-NAD+. ATP + Nicotinate D-ribonucleotide <=> Diphosphate + Deamino-NAD+ (R03005, EC 2.7.7.18). Catalysed by nicotinate-nucleotide adenylyltransferase: DRN02_009945.
(5) Deamino-NAD+ => NAD+. ATP + Deamino-NAD+ + L-Glutamine + H2O <=> AMP + Diphosphate + NAD+ + L-Glutamate (R00257, EC 6.3.5.1). Catalysed by NAD+ synthase (glutamine-hydrolysing): DRN02_003810.

## Coenzyme A biosynthesis, pantothenate => CoA (module M00120, complete in this genome)
(1) Pantothenate => D-4'-Phosphopantothenate. ATP + Pantothenate <=> ADP + D-4'-Phosphopantothenate (R03018, EC 2.7.1.33). Catalysed by type III pantothenate kinase: DRN02_005745.
(2) D-4'-Phosphopantothenate => (R)-4'-Phosphopantothenoyl-L-cysteine. CTP + D-4'-Phosphopantothenate + L-Cysteine <=> CMP + Diphosphate + (R)-4'-Phosphopantothenoyl-L-cysteine (R04231, EC 6.3.2.5). Catalysed by phosphopantothenoylcysteine decarboxylase / phosphopantothenate---cysteine ligase: coaBC (DRN02_018720).
(3) (R)-4'-Phosphopantothenoyl-L-cysteine => Pantetheine 4'-phosphate. (R)-4'-Phosphopantothenoyl-L-cysteine <=> Pantetheine 4'-phosphate + CO2 (R03269, EC 4.1.1.36). Catalysed by phosphopantothenoylcysteine decarboxylase / phosphopantothenate---cysteine ligase: coaBC.
(4) Pantetheine 4'-phosphate => Dephospho-CoA. ATP + Pantetheine 4'-phosphate <=> Diphosphate + Dephospho-CoA (R03035, EC 2.7.7.3). Catalysed by pantetheine-phosphate adenylyltransferase: DRN02_009200.
(5) Dephospho-CoA => CoA. ATP + Dephospho-CoA <=> ADP + CoA (R00130, EC 2.7.1.24). Catalysed by dephospho-CoA kinase: DRN02_013525.

## Biotin biosynthesis, pimeloyl-ACP/CoA => biotin (module M00123, complete in this genome)
(1) Pimeloyl-[acyl-carrier protein] => 8-Amino-7-oxononanoate. Pimeloyl-[acyl-carrier protein] + L-Alanine <=> 8-Amino-7-oxononanoate + Acyl-carrier protein + CO2 (R10124, EC 2.3.1.47). Catalysed by 8-amino-7-oxononanoate synthase: DRN02_013225.
(2) New starting compound: Pimeloyl-CoA => 8-Amino-7-oxononanoate. Pimeloyl-CoA + L-Alanine <=> 8-Amino-7-oxononanoate + CoA + CO2 (R03210, EC 2.3.1.47). Catalysed by 8-amino-7-oxononanoate synthase: DRN02_013225.
(3) 8-Amino-7-oxononanoate => 7,8-Diaminononanoate. S-Adenosyl-L-methionine + 8-Amino-7-oxononanoate <=> S-Adenosyl-4-methylthio-2-oxobutanoate + 7,8-Diaminononanoate (R03231, EC 2.6.1.62). Catalysed by adenosylmethionine---8-amino-7-oxononanoate aminotransferase: DRN02_013215.
(4) 7,8-Diaminononanoate => Dethiobiotin. ATP + 7,8-Diaminononanoate + CO2 <=> ADP + Orthophosphate + Dethiobiotin (R03182, EC 6.3.3.3). Catalysed by dethiobiotin synthetase: bioD (DRN02_013220).
(5) Dethiobiotin => Biotin. Dethiobiotin + Sulfur donor + 2 S-Adenosyl-L-methionine + 2 e- + 2 H+ <=> Biotin + 2 L-Methionine + 2 5'-Deoxyadenosine (R01078, EC 2.8.1.6). Catalysed by biotin synthase: bioB (DRN02_016145).

## Molybdenum cofactor biosynthesis, GTP => molybdenum cofactor (module M00880, complete in this genome)
(1) GTP => (8S)-3',8-Cyclo-7,8-dihydroguanosine 5'-triphosphate. GTP + S-Adenosyl-L-methionine + Reduced acceptor <=> (8S)-3',8-Cyclo-7,8-dihydroguanosine 5'-triphosphate + 5'-Deoxyadenosine + L-Methionine + Acceptor (R09394, EC 4.1.99.22). Catalysed by GTP 3',8-cyclase: moaA (DRN02_005010).
(2) (8S)-3',8-Cyclo-7,8-dihydroguanosine 5'-triphosphate => Precursor Z. (8S)-3',8-Cyclo-7,8-dihydroguanosine 5'-triphosphate + H2O <=> Precursor Z + Diphosphate (R11372, EC 4.6.1.17). Catalysed by cyclic pyranopterin monophosphate synthase: moaC (DRN02_005665).
(3) Precursor Z => Molybdopterin. Precursor Z + 2 Thiocarboxy-[sulfur-carrier protein] <=> Molybdopterin + 2 Sulfur-carrier protein (R09395, EC 2.8.1.12). Catalysed by molybdopterin synthase catalytic subunit: DRN02_002875.
(4) Molybdopterin => Adenylated molybdopterin. ATP + Molybdopterin <=> Diphosphate + Adenylated molybdopterin (R09726, EC 2.7.7.75). Catalysed by molybdopterin adenylyltransferase: moaB (DRN02_001965).
(5) Adenylated molybdopterin => Molybdoenzyme molybdenum cofactor. Adenylated molybdopterin + Molybdate <=> Molybdoenzyme molybdenum cofactor + AMP + H2O (R09735, EC 2.10.1.1). Catalysed by molybdopterin molybdotransferase: DRN02_005670.

## Adenine ribonucleotide biosynthesis, IMP => ADP,ATP (module M00049, complete in this genome)
(1) IMP => N6-(1,2-Dicarboxyethyl)-AMP. GTP + IMP + L-Aspartate <=> GDP + Orthophosphate + N6-(1,2-Dicarboxyethyl)-AMP (R01135, EC 6.3.4.4). Catalysed by adenylosuccinate synthase: DRN02_009375.
(2) N6-(1,2-Dicarboxyethyl)-AMP => AMP. N6-(1,2-Dicarboxyethyl)-AMP <=> Fumarate + AMP (R01083, EC 4.3.2.2). Catalysed by adenylosuccinate lyase: DRN02_008700.
(3) AMP => ADP. ATP + AMP <=> 2 ADP (R00127, EC 2.7.4.3). Catalysed by adenylate kinase: DRN02_009010.
(4) ADP => ATP. ATP + NDP <=> ADP + Nucleoside triphosphate (R00331, EC 2.7.4.6). Catalysed by nucleoside-diphosphate kinase: DRN02_003545.

## Lipoic acid biosynthesis, plants and bacteria, octanoyl-ACP => dihydrolipoyl-E2/H (module M00881, complete in this genome)
(1) Octanoyl-[acp] => [Lipoyl-carrier protein E2]-N6-octanoyl-L-lysine. Octanoyl-[acp] + Lipoyl-carrier protein E2 <=> [Lipoyl-carrier protein E2]-N6-octanoyl-L-lysine + Acyl-carrier protein (R12427, EC 2.3.1.181). Catalysed by lipoyl(octanoyl) transferase: lipB (DRN02_016550).
(2) [Lipoyl-carrier protein E2]-N6-octanoyl-L-lysine => Enzyme N6-(dihydrolipoyl)lysine. [Lipoyl-carrier protein E2]-N6-octanoyl-L-lysine + [Fe-S] cluster scaffold protein carrying a [4Fe-4S]2+ cluster + 2 S-Adenosyl-L-methionine + 2 Reduced [2Fe-2S] ferredoxin + 8 H+ <=> Enzyme N6-(dihydrolipoyl)lysine + [Fe-S] cluster scaffold protein + 2 Hydrogen sulfide + 4 Fe2+ + 2 L-Methionine + 2 5'-Deoxyadenosine + 2 Oxidized [2Fe-2S] ferredoxin (R12423, EC 2.8.1.8). Catalysed by lipoyl synthase: lipA (DRN02_003475).
(3) From the substrate of step 1: Octanoyl-[acp] => [Glycine cleavage system H]-N6-octanoyl-L-lysine. Octanoyl-[acp] + Glycine cleavage system H <=> [Glycine cleavage system H]-N6-octanoyl-L-lysine + Acyl-carrier protein (R12428, EC 2.3.1.181). Catalysed by lipoyl(octanoyl) transferase: lipB.
(4) [Glycine cleavage system H]-N6-octanoyl-L-lysine => Dihydrolipoylprotein. [Glycine cleavage system H]-N6-octanoyl-L-lysine + [Fe-S] cluster scaffold protein carrying a [4Fe-4S]2+ cluster + 2 S-Adenosyl-L-methionine + 2 Reduced [2Fe-2S] ferredoxin + 8 H+ <=> Dihydrolipoylprotein + [Fe-S] cluster scaffold protein + 2 Hydrogen sulfide + 4 Fe2+ + 2 L-Methionine + 2 5'-Deoxyadenosine + 2 Oxidized [2Fe-2S] ferredoxin (R12424, EC 2.8.1.8). Catalysed by lipoyl synthase: lipA.

## Glutathione biosynthesis, glutamate => glutathione (module M00118, complete in this genome)
(1) L-Glutamate => gamma-L-Glutamyl-L-cysteine. ATP + L-Glutamate + L-Cysteine <=> ADP + Orthophosphate + gamma-L-Glutamyl-L-cysteine (R00894, EC 6.3.2.2). Catalysed by glutamate---cysteine ligase: DRN02_009685.
(2) gamma-L-Glutamyl-L-cysteine => Glutathione. ATP + gamma-L-Glutamyl-L-cysteine + Glycine <=> ADP + Orthophosphate + Glutathione (R00497, EC 6.3.2.3). Catalysed by glutathione synthase: DRN02_008795.

## Cobalamin biosynthesis, anaerobic, uroporphyrinogen III => sirohydrochlorin => cobyrinate a,c-diamide (module M00924, partly present)
(1) Uroporphyrinogen III => Precorrin 2. Reaction R03194 (DRN02_012180, cobA), as in step 1 of module M00925.
(2) Precorrin 2 => Sirohydrochlorin. Precorrin 2 + NAD+ <=> Sirohydrochlorin + NADH + H+ (R03947, EC 1.3.1.76). Catalysed by uroporphyrin-III C-methyltransferase / precorrin-2 dehydrogenase / sirohydrochlorin ferrochelatase: DRN02_012180.
(3) Sirohydrochlorin => Cobalt-sirohydrochlorin. Reaction R05807. No gene is listed for this step.
(4) Cobalt-sirohydrochlorin => Cobalt-factor III. Cobalt-sirohydrochlorin + S-Adenosyl-L-methionine <=> Cobalt-factor III + S-Adenosyl-L-homocysteine (R05808, EC 2.1.1.151). Catalysed by precorrin-2/cobalt-factor-2 C20-methyltransferase: DRN02_016890.
(5) Cobalt-factor III => Cobalt-precorrin 4. S-Adenosyl-L-methionine + Cobalt-factor III + Reduced acceptor <=> S-Adenosyl-L-homocysteine + Cobalt-precorrin 4 + Acceptor (R11580, EC 2.1.1.272). Catalysed by precorrin-3B C17-methyltransferase / cobalt-factor III methyltransferase: cobJ.
(6) Cobalt-precorrin 4 => Cobalt-precorrin 5A. Cobalt-precorrin 4 + S-Adenosyl-L-methionine <=> Cobalt-precorrin 5A + S-Adenosyl-L-homocysteine (R05810, EC 2.1.1.271). Catalysed by precorrin-4/cobalt-precorrin-4 C11-methyltransferase: cobM.
(7) Cobalt-precorrin 5A => Cobalt-precorrin 5B. Cobalt-precorrin 5A + H2O <=> Cobalt-precorrin 5B + Acetaldehyde (R07772, EC 3.7.1.12). Catalysed by cobalt-precorrin 5A hydrolase: DRN02_016910.
(8) Cobalt-precorrin 5B => Cobalt-precorrin 6. Reaction R07773. No gene is listed for this step.
(9) Cobalt-precorrin 6 => Cobalt-dihydro-precorrin 6. Cobalt-precorrin 6 + NADH + H+ <=> Cobalt-dihydro-precorrin 6 + NAD+ (R05812, EC 1.3.1.106). Catalysed by precorrin-6A/cobalt-precorrin-6A reductase: DRN02_016900.
(10) Cobalt-dihydro-precorrin 6 => Cobalt-precorrin 7. Cobalt-dihydro-precorrin 6 + S-Adenosyl-L-methionine <=> Cobalt-precorrin 7 + S-Adenosyl-L-homocysteine + CO2 (R07774, EC 2.1.1.196). Catalysed by precorrin-6B C5,15-methyltransferase / cobalt-precorrin-6B C5,C15-methyltransferase: DRN02_016905.
(11) Cobalt-precorrin 7 => Cobalt-precorrin 8. Cobalt-precorrin 7 + S-Adenosyl-L-methionine <=> Cobalt-precorrin 8 + S-Adenosyl-L-homocysteine (R07775, EC 2.1.1.289). Catalysed by precorrin-6B C5,15-methyltransferase / cobalt-precorrin-6B C5,C15-methyltransferase: DRN02_016905.
(12) Cobalt-precorrin 8 <=> Cobyrinate (R05814, EC 5.4.99.60). Catalysed by precorrin-8X/cobalt-precorrin-8 methylmutase: DRN02_016885.
(13) Cobyrinate => Cob(II)yrinate a,c diamide. Cobyrinate + 2 L-Glutamine + 2 ATP + 2 H2O <=> Cob(II)yrinate a,c diamide + 2 L-Glutamate + 2 ADP + 2 Orthophosphate (R05815, EC 6.3.5.11). Catalysed by cobyrinic acid a,c-diamide synthase: DRN02_016920.

## Heme biosynthesis, plants and bacteria, glutamate => heme (module M00121, partly present)
(1) L-Glutamate => L-Glutamyl-tRNA(Glu). tRNA(Glu) + L-Glutamate + ATP <=> L-Glutamyl-tRNA(Glu) + Diphosphate + AMP (R05578, EC 6.1.1.17). Catalysed by glutamyl-tRNA synthetase: DRN02_005685, DRN02_013350.
(2) L-Glutamyl-tRNA(Glu) => (S)-4-Amino-5-oxopentanoate. Reaction R04109. No gene is listed for this step.
(3) (S)-4-Amino-5-oxopentanoate => 5-Aminolevulinate. 5-Aminolevulinate <=> (S)-4-Amino-5-oxopentanoate (R02272, EC 5.4.3.8). Catalysed by glutamate-1-semialdehyde 2,1-aminomutase: DRN02_017535.
(4) 5-Aminolevulinate => Porphobilinogen. 2 5-Aminolevulinate <=> Porphobilinogen + 2 H2O (R00036, EC 4.2.1.24). Catalysed by porphobilinogen synthase: hemB (DRN02_002055).
(5) Porphobilinogen => Hydroxymethylbilane. 4 Porphobilinogen + H2O <=> Hydroxymethylbilane + 4 Ammonia (R00084, EC 2.5.1.61). Catalysed by hydroxymethylbilane synthase: DRN02_013285.
(6) Hydroxymethylbilane => Uroporphyrinogen III. Hydroxymethylbilane <=> Uroporphyrinogen III + H2O (R03165, EC 4.2.1.75). Catalysed by uroporphyrinogen-III synthase: DRN02_013290.
(7) Uroporphyrinogen III => Coproporphyrinogen III. Uroporphyrinogen III <=> Coproporphyrinogen III + 4 CO2 (R03197, EC 4.1.1.37). Catalysed by uroporphyrinogen decarboxylase: DRN02_013545.
(8) Coproporphyrinogen III => Protoporphyrinogen IX. Coproporphyrinogen III + Oxygen <=> Protoporphyrinogen IX + 2 CO2 + 2 H2O (R03220, EC 1.3.3.3). Catalysed by coproporphyrinogen III oxidase: DRN02_016570. Alternatively: Coproporphyrinogen III + 2 S-Adenosyl-L-methionine <=> Protoporphyrinogen IX + 2 CO2 + 2 L-Methionine + 2 5'-Deoxyadenosine (R06895, EC 1.3.98.3). Catalysed by oxygen-independent coproporphyrinogen III oxidase: hemN (DRN02_018335).
(9) Protoporphyrinogen IX => Protoporphyrin. Protoporphyrinogen IX + 3 Acceptor <=> Protoporphyrin + 3 Reduced acceptor (R12605, EC 1.3.99.-). Catalysed by protoporphyrinogen IX oxidase: DRN02_012580, DRN02_013550.
(10) Protoporphyrin => Heme. Protoporphyrin + Fe2+ <=> Heme + 2 H+ (R00310, EC 4.98.1.1). Catalysed by protoporphyrin/coproporphyrin ferrochelatase: DRN02_011865.

## Pimeloyl-ACP biosynthesis, BioC-BioH pathway, malonyl-ACP => pimeloyl-ACP (module M00572, partly present)
(1) Malonyl-[acyl-carrier protein] => Malonyl-[acp] methyl ester. S-Adenosyl-L-methionine + Malonyl-[acyl-carrier protein] <=> S-Adenosyl-L-homocysteine + Malonyl-[acp] methyl ester (R09543, EC 2.1.1.197). Catalysed by malonyl-CoA O-methyltransferase: DRN02_013805.
